Biosynthesis of cofactors - Lactococcus sp. NH2-7C
KEGG pathway lacn01240
Organism: Lactococcus sp. NH2-7C (Prokaryotes > Bacteria > Bacilli > Lactococcus)
Derived from the reference map by orthology, which does not show that the pathway is active here.
Only part of this genome's gene assignments is listed here.
Class: Pathway map

[Riboflavin biosynthesis, plants and bacteria, GTP => riboflavin/FMN/FAD (module M00125, complete in this genome)]
1) GTP => 2,5-Diamino-6-(5-phospho-D-ribosylamino)pyrimidin-4(3H)-one. GTP + 4 H2O <=> Formate + 2,5-Diamino-6-(5-phospho-D-ribosylamino)pyrimidin-4(3H)-one + 2 Orthophosphate (R00425, EC 3.5.4.25). Catalysed by 3,4-dihydroxy 2-butanone 4-phosphate synthase / GTP cyclohydrolase II: QJV49_12780.
2) 2,5-Diamino-6-(5-phospho-D-ribosylamino)pyrimidin-4(3H)-one => 5-Amino-6-(5'-phosphoribosylamino)uracil. 2,5-Diamino-6-(5-phospho-D-ribosylamino)pyrimidin-4(3H)-one + H2O <=> 5-Amino-6-(5'-phosphoribosylamino)uracil + Ammonia (R03459, EC 3.5.4.26). Catalysed by diaminohydroxyphosphoribosylaminopyrimidine deaminase / 5-amino-6-(5-phosphoribosylamino)uracil reductase: ribD (QJV49_12770).
3) 5-Amino-6-(5'-phosphoribosylamino)uracil => 5-Amino-6-(5'-phospho-D-ribitylamino)uracil. 5-Amino-6-(5'-phospho-D-ribitylamino)uracil + NADP+ <=> 5-Amino-6-(5'-phosphoribosylamino)uracil + NADPH + H+ (R03458, EC 1.1.1.193). Catalysed by diaminohydroxyphosphoribosylaminopyrimidine deaminase / 5-amino-6-(5-phosphoribosylamino)uracil reductase: ribD.
4) 5-Amino-6-(5'-phospho-D-ribitylamino)uracil => 5-Amino-6-(1-D-ribitylamino)uracil. Reaction R07280.
5) New starting compound: D-Ribulose 5-phosphate => L-3,4-Dihydroxybutan-2-one 4-phosphate. D-Ribulose 5-phosphate <=> L-3,4-Dihydroxybutan-2-one 4-phosphate + Formate (R07281, EC 4.1.99.12). Catalysed by 3,4-dihydroxy 2-butanone 4-phosphate synthase / GTP cyclohydrolase II: QJV49_12780.
6) 5-Amino-6-(1-D-ribitylamino)uracil + L-3,4-Dihydroxybutan-2-one 4-phosphate => 6,7-Dimethyl-8-(D-ribityl)lumazine. 5-Amino-6-(1-D-ribitylamino)uracil + L-3,4-Dihydroxybutan-2-one 4-phosphate <=> 6,7-Dimethyl-8-(D-ribityl)lumazine + 2 H2O + Orthophosphate (R04457, EC 2.5.1.78). Catalysed by 6,7-dimethyl-8-ribityllumazine synthase: ribE (QJV49_12785).
7) 6,7-Dimethyl-8-(D-ribityl)lumazine => Riboflavin. Reaction R00066.
8) Riboflavin => FMN. Reaction R00549.
9) FMN => FAD. Reaction R00161.

[Menaquinone biosynthesis, chorismate (+ polyprenyl-PP) => menaquinol (module M00116, complete in this genome)]
1) Chorismate <=> Isochorismate. Reaction R01717.
2) Isochorismate => 2-Succinyl-5-enolpyruvyl-6-hydroxy-3-cyclohexene-1-carboxylate. Isochorismate + 2-Oxoglutarate <=> 2-Succinyl-5-enolpyruvyl-6-hydroxy-3-cyclohexene-1-carboxylate + CO2 (R08165, EC 2.2.1.9). Catalysed by 2-succinyl-5-enolpyruvyl-6-hydroxy-3-cyclohexene-1-carboxylate synthase: menD (QJV49_11345).
3) 2-Succinyl-5-enolpyruvyl-6-hydroxy-3-cyclohexene-1-carboxylate => (1R,6R)-6-Hydroxy-2-succinylcyclohexa-2,4-diene-1-carboxylate. 2-Succinyl-5-enolpyruvyl-6-hydroxy-3-cyclohexene-1-carboxylate <=> (1R,6R)-6-Hydroxy-2-succinylcyclohexa-2,4-diene-1-carboxylate + Pyruvate (R08166, EC 4.2.99.20). Catalysed by 2-succinyl-6-hydroxy-2,4-cyclohexadiene-1-carboxylate synthase: menH (QJV49_11340).
4) (1R,6R)-6-Hydroxy-2-succinylcyclohexa-2,4-diene-1-carboxylate => 2-Succinylbenzoate. 2-Succinylbenzoate + H2O <=> (1R,6R)-6-Hydroxy-2-succinylcyclohexa-2,4-diene-1-carboxylate (R04031, EC 4.2.1.113). Catalysed by o-succinylbenzoate synthase: menC (QJV49_11320).
5) 2-Succinylbenzoate => 2-Succinylbenzoyl-CoA. ATP + 2-Succinylbenzoate + CoA <=> AMP + Diphosphate + 2-Succinylbenzoyl-CoA (R04030, EC 6.2.1.26). Catalysed by o-succinylbenzoate---CoA ligase: menE (QJV49_11325).
6) 2-Succinylbenzoyl-CoA => 1,4-Dihydroxy-2-naphthoyl-CoA. 2-Succinylbenzoyl-CoA <=> 1,4-Dihydroxy-2-naphthoyl-CoA + H2O (R07263, EC 4.1.3.36). Catalysed by naphthoate synthase: menB (QJV49_11335).
7) 1,4-Dihydroxy-2-naphthoyl-CoA => 1,4-Dihydroxy-2-naphthoate. Reaction R07262.
8) 1,4-Dihydroxy-2-naphthoate + all-trans-Polyprenyl diphosphate => Demethylmenaquinol. Reaction R10757.
9) Demethylmenaquinol => Menaquinol. Reaction R09736.

[Coenzyme A biosynthesis, pantothenate => CoA (module M00120, complete in this genome)]
1) Pantothenate => D-4'-Phosphopantothenate. ATP + Pantothenate <=> ADP + D-4'-Phosphopantothenate (R03018, EC 2.7.1.33). Catalysed by type I pantothenate kinase: coaA (QJV49_02130).
2) D-4'-Phosphopantothenate => (R)-4'-Phosphopantothenoyl-L-cysteine. Reaction R04230 or R04231.
3) (R)-4'-Phosphopantothenoyl-L-cysteine => Pantetheine 4'-phosphate. (R)-4'-Phosphopantothenoyl-L-cysteine <=> Pantetheine 4'-phosphate + CO2 (R03269, EC 4.1.1.36). Catalysed by phosphopantothenoylcysteine decarboxylase: coaC (QJV49_10355).
4) Pantetheine 4'-phosphate => Dephospho-CoA. ATP + Pantetheine 4'-phosphate <=> Diphosphate + Dephospho-CoA (R03035, EC 2.7.7.3). Catalysed by pantetheine-phosphate adenylyltransferase: coaD (QJV49_06615).
5) Dephospho-CoA => CoA. ATP + Dephospho-CoA <=> ADP + CoA (R00130, EC 2.7.1.24). Catalysed by dephospho-CoA kinase: coaE (QJV49_10735).

[Pimeloyl-ACP biosynthesis, BioC-BioH pathway, malonyl-ACP => pimeloyl-ACP (module M00572, partly present)]
1) Malonyl-[acyl-carrier protein] => Malonyl-[acp] methyl ester. Reaction R09543.
2) Malonyl-[acp] methyl ester => 3-Ketoglutaryl-[acp] methyl ester. Malonyl-[acp] methyl ester + Malonyl-[acyl-carrier protein] <=> 3-Ketoglutaryl-[acp] methyl ester + CO2 + Acyl-carrier protein (R10115, EC 2.3.1.179). Catalysed by 3-oxoacyl-[acyl-carrier-protein] synthase II: fabF (QJV49_11565).
3) 3-Ketoglutaryl-[acp] methyl ester => 3-Hydroxyglutaryl-[acp] methyl ester. Reaction R10116.
4) 3-Hydroxyglutaryl-[acp] methyl ester => Enoylglutaryl-[acp] methyl ester. 3-Hydroxyglutaryl-[acp] methyl ester <=> Enoylglutaryl-[acp] methyl ester + H2O (R10117, EC 4.2.1.59). Catalysed by 3-hydroxyacyl-[acyl-carrier-protein] dehydratase: fabZ (QJV49_10315), fabZ (QJV49_11575).
5) Enoylglutaryl-[acp] methyl ester => Glutaryl-[acp] methyl ester. Enoylglutaryl-[acp] methyl ester + NADPH + H+ <=> Glutaryl-[acp] methyl ester + NADP+ (R10118, EC 1.3.1.10). Catalysed by enoyl-[acyl-carrier protein] reductase I: fabI (QJV49_10320).
6) Glutaryl-[acp] methyl ester => 3-Ketopimeloyl-[acp] methyl ester. Glutaryl-[acp] methyl ester + Malonyl-[acyl-carrier protein] <=> 3-Ketopimeloyl-[acp] methyl ester + CO2 + Acyl-carrier protein (R10119, EC 2.3.1.179). Catalysed by 3-oxoacyl-[acyl-carrier-protein] synthase II: fabF.
7) 3-Ketopimeloyl-[acp] methyl ester => 3-Hydroxypimeloyl-[acp] methyl ester. Reaction R10120.
8) 3-Hydroxypimeloyl-[acp] methyl ester => Enoylpimeloyl-[acp] methyl ester. 3-Hydroxypimeloyl-[acp] methyl ester <=> Enoylpimeloyl-[acp] methyl ester + H2O (R10121, EC 4.2.1.59). Catalysed by 3-hydroxyacyl-[acyl-carrier-protein] dehydratase: fabZ.
9) Enoylpimeloyl-[acp] methyl ester => Pimeloyl-[acyl-carrier protein] methyl ester. Enoylpimeloyl-[acp] methyl ester + NADPH + H+ <=> Pimeloyl-[acyl-carrier protein] methyl ester + NADP+ (R10122, EC 1.3.1.10). Catalysed by enoyl-[acyl-carrier protein] reductase I: fabI.
10) Pimeloyl-[acyl-carrier protein] methyl ester => Pimeloyl-[acyl-carrier protein]. Reaction R09725.

[Pyrimidine ribonucleotide biosynthesis, UMP => UDP/UTP,CDP/CTP (module M00052, partly present)]
1) UMP <=> UDP. ATP + UMP <=> ADP + UDP (R00158, EC 2.7.4.22). Catalysed by uridylate kinase: pyrH (QJV49_05910).
2) UDP <=> UTP. Reaction R00156.
3) UTP => CTP. ATP + UTP + Ammonia <=> ADP + Orthophosphate + CTP (R00571, EC 6.3.4.2). Catalysed by CTP synthase: QJV49_09955. Alternatively: ATP + UTP + L-Glutamine + H2O <=> ADP + Orthophosphate + CTP + L-Glutamate (R00573, EC 6.3.4.2). Catalysed by CTP synthase: QJV49_09955.
4) CTP <=> CDP. Reaction R00570.

[Further reactions]
* L-Glutamate => L-Glutamyl-tRNA(Glu). tRNA(Glu) + L-Glutamate + ATP <=> L-Glutamyl-tRNA(Glu) + Diphosphate + AMP (R05578, EC 6.1.1.24). Catalysed by nondiscriminating glutamyl-tRNA synthetase: gltX (QJV49_06115).
* Protoporphyrin => Heme. Protoporphyrin + Fe2+ <=> Heme + 2 H+ (R00310, EC 4.98.1.1). Catalysed by protoporphyrin/coproporphyrin ferrochelatase: hemH (QJV49_02790).
* Adenylyl-[sulfur-carrier protein] => Thiocarboxy-[sulfur-carrier protein]. [Enzyme]-S-sulfanylcysteine + Adenylyl-[sulfur-carrier protein] + Reduced acceptor <=> AMP + Thiocarboxy-[sulfur-carrier protein] + [Enzyme]-cysteine + Acceptor (R07461, EC 2.8.1.4). Catalysed by tRNA uracil 4-sulfurtransferase: thiI (QJV49_09550).
* 4-Amino-2-methyl-5-(phosphooxymethyl)pyrimidine => 4-Amino-5-hydroxymethyl-2-methylpyrimidine diphosphate. ATP + 4-Amino-2-methyl-5-(phosphooxymethyl)pyrimidine <=> ADP + 4-Amino-5-hydroxymethyl-2-methylpyrimidine diphosphate (R04509, EC 2.7.4.7). Catalysed by hydroxymethylpyrimidine/phosphomethylpyrimidine kinase: thiD (QJV49_01100).
* 4-Amino-5-hydroxymethyl-2-methylpyrimidine diphosphate + 2-(2-Carboxy-4-methylthiazol-5-yl)ethyl phosphate => Thiamin monophosphate. 4-Amino-5-hydroxymethyl-2-methylpyrimidine diphosphate + 2-(2-Carboxy-4-methylthiazol-5-yl)ethyl phosphate <=> Thiamin monophosphate + Diphosphate + CO2 (R10712, EC 2.5.1.3). Catalysed by thiamine-phosphate pyrophosphorylase: thiE (QJV49_01095).
* Coproporphyrin III => Fe-coproporphyrin III. Fe-coproporphyrin III + 2 H+ <=> Coproporphyrin III + Fe2+ (R11329, EC 4.99.1.9). Catalysed by protoporphyrin/coproporphyrin ferrochelatase: hemH.
* Deamino-NAD+ => NAD+. ATP + Deamino-NAD+ + Ammonia <=> AMP + Diphosphate + NAD+ (R00189, EC 6.3.1.5). Catalysed by NAD+ synthase: nadE (QJV49_00325).
* D-Fructose 6-phosphate => D-Mannose 6-phosphate. D-Mannose 6-phosphate <=> D-Fructose 6-phosphate (R00772, EC 5.3.1.8). Catalysed by mannose-6-phosphate isomerase: manA (QJV49_11535).
* 7,8-Dihydroneopterin => 6-(Hydroxymethyl)-7,8-dihydropterin. 7,8-Dihydroneopterin <=> Glycolaldehyde + 6-(Hydroxymethyl)-7,8-dihydropterin (R03504, EC 4.1.2.25). Catalysed by 7,8-dihydroneopterin aldolase/epimerase/oxygenase: folB (QJV49_00570).
* 6-(Hydroxymethyl)-7,8-dihydropterin => Dihydropteroate. 6-(Hydroxymethyl)-7,8-dihydropterin + 4-Aminobenzoate <=> Dihydropteroate + H2O (R03066, EC 2.5.1.15). Catalysed by dihydropteroate synthase: folP (QJV49_00580).
* 6-Hydroxymethyl-7,8-dihydropterin diphosphate => Dihydropteroate. 6-Hydroxymethyl-7,8-dihydropterin diphosphate + 4-Aminobenzoate <=> Diphosphate + Dihydropteroate (R03067, EC 2.5.1.15). Catalysed by dihydropteroate synthase: folP.
* D-Glucose 1-phosphate => UDP-glucose. UTP + D-Glucose 1-phosphate <=> Diphosphate + UDP-glucose (R00289, EC 2.7.7.9). Catalysed by UTP--glucose-1-phosphate uridylyltransferase: galU (QJV49_01570).
* 2-Oxo-3-hydroxy-4-phosphobutanoate <=> O-Phospho-4-hydroxy-L-threonine. O-Phospho-4-hydroxy-L-threonine + 2-Oxoglutarate <=> 2-Oxo-3-hydroxy-4-phosphobutanoate + L-Glutamate (R05085, EC 2.6.1.52). Catalysed by phosphoserine aminotransferase: serC (QJV49_10510).
* L-Glutamine => Carbamoyl phosphate. 2 ATP + L-Glutamine + HCO3- + H2O <=> 2 ADP + Orthophosphate + L-Glutamate + Carbamoyl phosphate (R00575, EC 6.3.5.5). Catalysed by carbamoyl-phosphate synthase large subunit: carB (QJV49_01670).
* Orotate + 5-Phospho-alpha-D-ribose 1-diphosphate => Orotidine 5'-phosphate. Orotidine 5'-phosphate + Diphosphate <=> Orotate + 5-Phospho-alpha-D-ribose 1-diphosphate (R01870, EC 2.4.2.10). Catalysed by orotate phosphoribosyltransferase: pyrE (QJV49_00160).
* Orotidine 5'-phosphate => UMP. Orotidine 5'-phosphate <=> UMP + CO2 (R00965, EC 4.1.1.23). Catalysed by orotidine-5'-phosphate decarboxylase: pyrF (QJV49_01600).
* L-Valine <=> 3-Methyl-2-oxobutanoic acid. L-Valine + 2-Oxoglutarate <=> 3-Methyl-2-oxobutanoic acid + L-Glutamate (R01214, EC 2.6.1.42). Catalysed by branched-chain amino acid aminotransferase: QJV49_01220.
* N6-(1,2-Dicarboxyethyl)-AMP => AMP. N6-(1,2-Dicarboxyethyl)-AMP <=> Fumarate + AMP (R01083, EC 4.3.2.2). Catalysed by adenylosuccinate lyase: purB (QJV49_03165).
* Tetrahydrofolate => 5,10-Methylenetetrahydrofolate. 5,10-Methylenetetrahydrofolate + Glycine + H2O <=> Tetrahydrofolate + L-Serine (R00945, EC 2.1.2.1). Catalysed by glycine hydroxymethyltransferase: glyA (QJV49_10500).
* Chorismate => 4-Amino-4-deoxychorismate. Chorismate + L-Glutamine <=> 4-Amino-4-deoxychorismate + L-Glutamate (R01716, EC 2.6.1.85). Catalysed by para-aminobenzoate synthetase / 4-amino-4-deoxychorismate lyase: pabB (QJV49_01435).
* 4-Amino-4-deoxychorismate => 4-Aminobenzoate. 4-Amino-4-deoxychorismate <=> 4-Aminobenzoate + Pyruvate (R05553, EC 4.1.3.38). Catalysed by para-aminobenzoate synthetase / 4-amino-4-deoxychorismate lyase: pabB.
* GTP => 7,8-Dihydroneopterin 3'-triphosphate. GTP + H2O <=> 7,8-Dihydroneopterin 3'-triphosphate + Formate (R00424, EC 3.5.4.16). Catalysed by GTP cyclohydrolase IA: folE (QJV49_00575).
* 4-Methyl-5-(2-phosphooxyethyl)thiazole + 4-Amino-5-hydroxymethyl-2-methylpyrimidine diphosphate => Thiamin monophosphate. 4-Amino-5-hydroxymethyl-2-methylpyrimidine diphosphate + 4-Methyl-5-(2-phosphooxyethyl)thiazole <=> Diphosphate + Thiamin monophosphate (R03223, EC 2.5.1.3). Catalysed by thiamine-phosphate pyrophosphorylase: thiE.
* 4-Amino-5-hydroxymethyl-2-methylpyrimidine => 4-Amino-2-methyl-5-(phosphooxymethyl)pyrimidine. ATP + 4-Amino-5-hydroxymethyl-2-methylpyrimidine <=> ADP + 4-Amino-2-methyl-5-(phosphooxymethyl)pyrimidine (R03471, EC 2.7.1.49). Catalysed by hydroxymethylpyrimidine/phosphomethylpyrimidine kinase: thiD.
* 5-(2-Hydroxyethyl)-4-methylthiazole => 4-Methyl-5-(2-phosphooxyethyl)thiazole. ATP + 5-(2-Hydroxyethyl)-4-methylthiazole <=> ADP + 4-Methyl-5-(2-phosphooxyethyl)thiazole (R04448, EC 2.7.1.50). Catalysed by hydroxyethylthiazole kinase: thiM (QJV49_01105).
* Enzyme N6-(dihydrolipoyl)lysine <=> Enzyme N6-(lipoyl)lysine. Enzyme N6-(dihydrolipoyl)lysine + NAD+ <=> Enzyme N6-(lipoyl)lysine + NADH + H+ (R07618, EC 1.8.1.4). Catalysed by dihydrolipoyl dehydrogenase: lpdA (QJV49_07565).
* L-Methionine => S-Adenosyl-L-methionine. Orthophosphate + Diphosphate + S-Adenosyl-L-methionine <=> ATP + L-Methionine + H2O (R00177, EC 2.5.1.6). Catalysed by S-adenosylmethionine synthetase: metK (QJV49_05210).

[Modules complete in this genome]
* Riboflavin biosynthesis, plants and bacteria, GTP => riboflavin/FMN/FAD (M00125)
* Menaquinone biosynthesis, chorismate (+ polyprenyl-PP) => menaquinol (M00116)
* Coenzyme A biosynthesis, pantothenate => CoA (M00120)
